# Sphingolipid metabolism - Elizabethkingia anophelis FMS-007
KEGG pathway emn00600
Organism: Elizabethkingia anophelis FMS-007 (Prokaryotes > Bacteria > Bacteroidota > Elizabethkingia)
Projected from a reference pathway through KEGG orthologs, so not all of it need apply to this organism.
Class: Metabolism > Lipid metabolism

## Reactions
  Digalactosylceramide => Galactosylceramide. Digalactosylceramide + H2O <=> Galactosylceramide + D-Galactose (R04019, EC 3.2.1.22). Catalysed by alpha-galactosidase: M876_05325, M876_05355.
  Sulfatide => Galactosylceramide. Sulfatide + H2O <=> Galactosylceramide + Sulfate (R04856, EC 3.1.6.8). Catalysed by arylsulfatase A: M876_11900.
  Lactosylceramide => Glucosylceramide. Lactosylceramide + H2O <=> Glucosylceramide + D-Galactose (R03355, EC 3.2.1.23). Catalysed by beta-galactosidase: M876_10145, M876_14785, M876_15445.
  Lactosylceramide sulfate => Lactosylceramide. Lactosylceramide sulfate + H2O <=> Lactosylceramide + Sulfate (R12961, EC 3.1.6.8). Catalysed by arylsulfatase A: M876_11900.
  Gangliotriaosylceramide-II3 sulfate => Lactosylceramide sulfate. Gangliotriaosylceramide-II3 sulfate + H2O <=> Lactosylceramide sulfate + N-Acetyl-D-galactosamine (R12963, EC 3.2.1.52). Catalysed by hexosaminidase: M876_00225, M876_04365, M876_06150, M876_09360.
  Globoside => alpha-D-Galactosyl-(1->4)-beta-D-galactosyl-(1->4)-beta-D-glucosyl-(1<->1)-ceramide. alpha-D-Galactosyl-(1->4)-beta-D-galactosyl-(1->4)-beta-D-glucosyl-(1<->1)-ceramide + N-Acetyl-D-galactosamine <=> Globoside + H2O (R04184, EC 3.2.1.52). Catalysed by hexosaminidase: M876_00225, M876_04365, M876_06150, M876_09360.
  alpha-D-Galactosyl-(1->4)-beta-D-galactosyl-(1->4)-beta-D-glucosyl-(1<->1)-ceramide => Lactosylceramide. alpha-D-Galactosyl-(1->4)-beta-D-galactosyl-(1->4)-beta-D-glucosyl-(1<->1)-ceramide + H2O <=> D-Galactose + Lactosylceramide (R03618, EC 3.2.1.22). Catalysed by alpha-galactosidase: M876_05325, M876_05355.
  N-Acetyl-D-galactosaminyl-(N-acetylneuraminyl)-D-galactosyl-D-glucosylceramide => GM3. N-Acetyl-D-galactosaminyl-(N-acetylneuraminyl)-D-galactosyl-D-glucosylceramide + H2O <=> GM3 + N-Acetyl-D-galactosamine (R04586, EC 3.2.1.52). Catalysed by hexosaminidase: M876_00225, M876_04365, M876_06150, M876_09360.
  GA2 => Lactosylceramide. GA2 + H2O <=> Lactosylceramide + N-Acetyl-D-galactosamine (R03492, EC 3.2.1.52). Catalysed by hexosaminidase: M876_00225, M876_04365, M876_06150, M876_09360.
